262209.27 (emmamglass/ProbioticsAndWomensHealth): Nitrogen metabolism
Organism: Janibacter melonis
7 reactions and 11 genes.
The model file names no subsystems; reactions are grouped by the subsystem or pathway that their identifiers have in BiGG, VMH, KEGG or MetaCyc, so a group may be only a fragment of its pathway.
Gene identifiers with a prefix, such as jme:EEW87_006540, appear to be sequence matches in KEGG and can belong to other species.

1. ATP:carbamate phosphotransferase (rxn01016_c), EC 2.7.2.2
   Carbamate + ATP <-> ADP + Carbamoylphosphate  (cytosol)
   Genes: jme:EEW87_006540 or jme:EEW87_006535 or haxi:HAALTHF_04080n

2. ethylnitronate:oxygen 2-oxidoreductase (nitrite-forming) (rxn14250_c), EC 1.13.12.16
   Ethylnitronate + FMNH2 + O2 + H+ <-> FMN + Nitrite + H2O + Acetaldehyde  (cytosol)
   Genes: jme:EEW87_014475 or jme:EEW87_000550 or jme:EEW87_016215

3. ammonium-hydroxide:NADP+ oxidoreductase (rxn14028_c), EC 1.7.1.4
   3 NADH + 4 H+ + Nitrite -> NH4OH + H2O + 3 NAD  (cytosol)
   Genes: jme:EEW87_004570 or jme:EEW87_004565

4. Nitrite Reductase (No-Forming) (rxn35316_c), EC 1.7.2.1
   H+ + Nitrite + Cytochrome c2+ <-> NO + H2O + Cytochrome c3+  (cytosol)
   Genes: jme:EEW87_000520

5. Nitric-Oxide:Oxidized Azurin Oxidoreductase (rxn05890_c), EC 1.7.2.1
   Oxidized azurin + H2O + NO <-> Reduced azurin + H+ + Nitrite  (cytosol)
   Genes: jme:EEW87_000520

6. reduced ferredoxin:dinitrogen oxidoreductase (ATP-hydrolysing) (rxn06874_c), EC 1.18.6.1
   N2 + 16 H2O + 16 ATP + 8 Reducedferredoxin <-> 16 ADP + 16 Phosphate + 2 NH3 + 6 H+ + 8 Oxidizedferredoxin + H2  (cytosol)
   Genes: mig:Metig_1207

7. Nitrile aminohydrolase (rxn00388_c), EC 3.5.5.1, 3.5.5.2, 3.5.5.5
   R-CN + 2 H2O <-> NH3 + Carboxylic acid  (cytosol)
   Genes: ges:VT84_22790

Genes: jme:EEW87_006540, jme:EEW87_006535, haxi:HAALTHF_04080n, jme:EEW87_014475, jme:EEW87_000550, jme:EEW87_016215, jme:EEW87_004570, jme:EEW87_004565, mig:Metig_1207, jme:EEW87_000520, ges:VT84_22790